Pathway: Aminobenzoate degradation - Salmonella enterica subsp. enterica serovar Dublin
KEGG pathway sed00627
Organism: Salmonella enterica subsp. enterica serovar Dublin (Prokaryotes > Bacteria > Enterobacteria > Salmonella)
Projected from a reference pathway through KEGG orthologs, so not all of it need apply to this organism.
Class: Metabolism > Xenobiotics biodegradation and metabolism

## Reactions
  Benzoyl phosphate => Benzoate. Benzoyl phosphate + H2O <=> Benzoate + Orthophosphate (R01421, EC 3.6.1.7). Catalysed by acylphosphatase: SeD_A1158.
  Phenol => 4-Hydroxybenzoate. 4-Hydroxybenzoate <=> Phenol + CO2 (R01238, EC 4.1.1.61). Catalysed by vanillate/4-hydroxybenzoate decarboxylase subunit C: kpdC (SeD_A3231); flavin prenyltransferase: SeD_A2707, kpdB (SeD_A3230); vanillate/4-hydroxybenzoate decarboxylase subunit D: kpdD (SeD_A3232).
  3-Hydroxy-5-oxohexanoate => 3-Hydroxy-5-oxohexanoyl-CoA. 3-Hydroxy-5-oxohexanoate + Acetyl-CoA <=> 3-Hydroxy-5-oxohexanoyl-CoA + Acetate (R07832, EC 2.8.3.8). Catalysed by acetate CoA-transferase: SeD_A1986.
